One subsystem of A_odontolyticus (behzadk/ParaGEM), a genome-scale metabolic model of an organism or community that the file does not name: 3 reactions and 2 genes.
The model file names no subsystems; reactions are grouped by the subsystem or pathway that their identifiers have in BiGG, VMH, KEGG or MetaCyc, so a group may be only a fragment of its pathway.

1. D Fructose 1 phosphate D glyceraldehyde 3 phosphate lyase, EC 4.1.2.13
   D-Fructose 1-phosphate <-> Dihydroxyacetone phosphate + D-Glyceraldehyde  (cytosol)
   Genes: EDN80682_1

2. Mannose 1 phosphate guanylyltransferase, EC 2.7.7.13
   GTP + H+ + D-Mannose 1-phosphate -> GDP-D-mannose + Diphosphate  (cytosol)
   Genes: EDN81586_1

3. L-rhamnose transport via proton symport
   H+ [extracellular space] + L-Rhamnose [extracellular space] -> H+ [cytosol] + L-Rhamnose [cytosol]

Subsystem: Fructose and mannose metabolism